MIT1002_PriorityList_SEED_model (C-CoMP-STC/GEM-mit1002): Reactions with no subsystem (part 1 of 2)
Organism: Alteromonas macleodii
267 reactions and 256 genes.

1. quinone reductase (rxn08977_c0), EC 1.6.5.2, 1.6.99.6
   NADPH + H+ + Ubiquinone-8 -> NADP + Ubiquinol-8  (cytosol_0)
   Genes: MIT1002_01564

2. citrate hydroxymutase (rxn00973_c0), EC 4.2.1.3
   Citrate -> Isocitrate  (cytosol_0)
   Genes: MIT1002_00774 or MIT1002_00380 or MIT1002_00768

3. D glucose 6 phosphate aldose ketose isomerase (rxn00558_c0), EC 5.3.1.9
   D-glucose-6-phosphate <-> D-fructose-6-phosphate  (cytosol_0)
   Genes: MIT1002_03081

4. Dihydrolipoamide:NAD+ oxidoreductase (rxn01241_c0), EC 1.8.1.4
   NAD + Dihydrolipoamide <-> NADH + H+ + Lipoamide  (cytosol_0)
   Genes: MIT1002_03001

5. protein dithiol NADP plus oxidoreductase (rxn06526_c0), EC 1.8.1.8
   NADP + Protein dithiol <-> NADPH + H+ + Protein disulfide  (cytosol_0)
   Genes: MIT1002_03939

6. acyl-[acyl-carrier-protein]:NAD+ oxidoreductase (rxn05994_c0), EC 1.3.1.9
   NAD + Acyl-[acyl-carrier protein] <-> NADH + H+ + trans-2,3-Dehydroacyl-[acyl-carrier protein]  (cytosol_0)
   Genes: MIT1002_03489

7. N-Acyl-L-aspartate amidohydrolase (rxn00390_c0), EC 3.5.1.15
   H2O + N-Acyl-L-aspartate <-> L-Aspartate + Carboxylic acid  (cytosol_0)
   Genes: MIT1002_03015

8. GramNegativeBiomass auto biomass (bio1)
   DNA replication + 0.00280616 BIOT + 0.00280616 Riboflavin + 0.00280616 Zn2+ + 0.00280616 FAD + 0.0311453 Stearoylcardiolipin (B. subtilis) + 0.00280616 Fe2+ + RNA transcription + 0.00280616 FMN + 0.200831 L-Asparagine + 0.0142912 dCTP + 0.0250106 Bactoprenyl diphosphate + 0.00280616 Ubiquinone-8 + 0.00280616 NADP + 0.00280616 Calomide + 0.00280616 2-Demethylmenaquinone 8 + 0.184355 L-Proline + 0.00280616 5-Methyltetrahydrofolate + 0.00280616 Heme + 0.00280616 Putrescine + 0.0792636 L-Histidine + 0.246697 L-Arginine + 0.00280616 UDP-N-acetylglucosamine + 0.211073 L-Threonine + 0.00280616 Spermidine + Protein biosynthesis + 0.0761465 L-Cysteine + 0.00280616 10-Formyltetrahydrofolate + 35.5403 H2O + 0.00280616 Cl- + 0.241799 L-Isoleucine + 0.0311453 Phosphatidylglycerol dioctadecanoyl + 0.285438 L-Lysine + 0.0250106 core oligosaccharide lipid A + 0.00280616 Siroheme + 0.0311453 phosphatidylethanolamine dioctadecanoyl + 0.00280616 NAD + 0.00280616 CoA + 0.0177519 TTP + 0.0841036 CTP + 0.200831 L-Aspartate + 0.00280616 Co2+ + 0.0908319 UTP + 0.00280616 K+ + 0.352233 L-Valine + 0.00280616 Pyridoxal phosphate + 0.0177519 dATP + 0.00280616 Mn2+ + 0.219088 L-Glutamate + 0.0472019 L-Tryptophan + 0.00280616 GSH + 0.120677 L-Tyrosine + 40.1102 ATP + 0.219088 L-Glutamine + 0.00280616 Menaquinone 8 + 0.179456 L-Serine + 0.00280616 Cu2+ + 0.0250106 Peptidoglycan polymer (n subunits) + 0.00280616 Ca2+ + 0.00280616 S-Adenosyl-L-methionine + 0.00280616 Mg + 0.127801 L-Methionine + 0.00280616 Tetrahydrofolate + 0.0142912 dGTP + 0.00280616 ACP + 0.154519 L-Phenylalanine + 0.00280616 fe3 + 0.00280616 TPP + 0.375389 L-Leucine + 0.427934 L-Alanine + 0.135407 GTP + 0.50987 Glycine + 0.00280616 Sulfate -> 40 H+ + 0.00280616 Cobinamide + 40 ADP + 0.484604 PPi + 0.00280616 apo-ACP + 39.9972 Phosphate + 0.00280616 Dimethylbenzimidazole + 0.0250106 Peptidoglycan polymer (n-1 subunits) + Biomass  (cytosol_0)

9. Peptidoglycan subunit synthesis (rxn10199_c0)
   Undecaprenyl-diphospho-N-acetylmuramoyl--N-acetylglucosamine-L-ala-D-glu-meso-2-6-diaminopimeloyl-D-ala-D-ala + Peptidoglycan polymer (n-1 subunits) <-> Bactoprenyl diphosphate + Peptidoglycan polymer (n subunits)  (cytosol_0)
   Genes: MIT1002_00454

10. Monocarboxylic acid amide amidohydrolase (rxn06522_c0), EC 3.5.1.4
   H2O + Monocarboxylic acid amide <-> NH3 + Carboxylic acid  (cytosol_0)
   Genes: MIT1002_03954

11. Steryl-ester acylhydrolase (rxn06099_c0), EC 3.1.1.13
   H2O + Steryl ester <-> Carboxylic acid + H+ + Sterol  (cytosol_0)
   Genes: MIT1002_01790 or MIT1002_02921

12. Carboxylic-ester hydrolase (rxn05878_c0), EC 3.1.1.1
   H2O + Carboxylic ester <-> Carboxylic acid + Alcohol + H+  (cytosol_0)
   Genes: MIT1002_00104

13. rxn07056 (rxn07056_c0), EC 3.5.1.1, 3.5.1.12, 3.5.1.19
   H2O + Amide <-> NH3 + Carboxylic acid  (cytosol_0)
   Genes: MIT1002_00652 or MIT1002_00934

14. thiol-containing-reductant:hydroperoxide oxidoreductase (rxn12013_c0), EC 1.11.1.15
   2 RSH + ROOH <-> H2O + Alcohol + R-S-S-R  (cytosol_0)
   Genes: MIT1002_02209 or MIT1002_03043 or MIT1002_02147 or MIT1002_00113 or MIT1002_02948 or MIT1002_01241 or MIT1002_00891 or MIT1002_03070 or MIT1002_01784

15. thiol-containing-reductant:hydroperoxide oxidoreductase (rxn07199_c0), EC 1.11.1.15
   2 RSH + ROOH <-> H2O + ROH + R-S-S-R  (cytosol_0)
   Genes: MIT1002_03043 or MIT1002_02209 or MIT1002_02147 or MIT1002_00113 or MIT1002_02948 or MIT1002_01241 or MIT1002_03070 or MIT1002_01784

16. FACOAL160(ISO) (rxn05250_c0), EC 6.2.1.3
   ATP + CoA + fa6 -> PPi + AMP + fa6coa  (cytosol_0)
   Genes: MIT1002_02539 or MIT1002_02540 or MIT1002_00765 or MIT1002_02363

17. isohexadecanoyl-1-acylglycerol-3-phosphate O-acyltransferase (rxn10219_c0), EC 2.3.1.51
   fa6coa + 1-isohexadecanoyl-sn-glycerol 3-phosphate -> CoA + H+ + 1,2-diisohexadecanoyl-sn-glycerol 3-phosphate  (cytosol_0)
   Genes: MIT1002_03188

18. isohexadecanoyl-glycerol-3-phosphate O-acyltransferase (rxn10210_c0), EC 2.3.1.15
   Glycerol-3-phosphate + fa6coa -> CoA + 1-isohexadecanoyl-sn-glycerol 3-phosphate  (cytosol_0)
   Genes: MIT1002_00740

19. isohexadecanoyl-lipoteichoic acid synthesis (n=24), linked, unsubstituted (rxn10297_c0), EC 2.7.8.12
   24 CDPglycerol + Diglucosyl-1,2 diisohexadecanoylglycerol <-> 24 CMP + 24 H+ + Isohexadecanoyllipoteichoic acid (n=24), linked, unsubstituted  (cytosol_0)
   Genes: MIT1002_00031

20. carbamate hydro-lyase (rxn05063_c0), EC 4.2.1.104
   H2O + Cyanate -> Carbamate  (cytosol_0)
   Genes: MIT1002_01527

21. DNA replication (rxn13783_c0)
   -> DNA replication  (cytosol_0)
   Genes: MIT1002_00004 or MIT1002_00002 or MIT1002_01739 or MIT1002_00001 or MIT1002_03665 or MIT1002_02193 or MIT1002_01922 or MIT1002_01434 or MIT1002_01433 or MIT1002_01705 or MIT1002_00191 or MIT1002_02654 or MIT1002_00772 or MIT1002_00734

22. Lysophospholipase L1 (2-acylglycerophosphoethanolamine, n-C16:1) (periplasm) (rxn08807_c0), EC 3.1.1.5
   H2O + 1-Acyl-sn-glycero-3-phosphoethanolamine hexadec-9-enoyl <-> H+ + Glycerophosphoethanolamine + hexadecenoate  (cytosol_0)
   Genes: MIT1002_00479 or MIT1002_01302

23. Lysophospholipase L2 (2-acylglycerophosphoethanolamine, n-C12:0) (rxn08838_c0), EC 3.1.1.5
   H2O + 2-Acyl-sn-glycero-3-phosphoethanolamine dodecanoyl <-> H+ + Glycerophosphoethanolamine + ddca  (cytosol_0)
   Genes: MIT1002_01302 or MIT1002_00479

24. Lysophospholipase L1 (2-acylglycerophosphoethanolamine, n-C18:1) (periplasm) (rxn08809_c0), EC 3.1.1.5
   H2O + L-2-Lysophosphatidylethanolamine <-> H+ + Glycerophosphoethanolamine + octadecenoate  (cytosol_0)
   Genes: MIT1002_01302 or MIT1002_00479

25. Lysophospholipase L2 (2-acylglycerophosphoethanolamine, n-C16:0) (rxn08841_c0), EC 3.1.1.5
   H2O + 2-Acyl-sn-glycero-3-phosphoethanolamine (n-C16:0) <-> H+ + Palmitate + Glycerophosphoethanolamine  (cytosol_0)
   Genes: MIT1002_01302 or MIT1002_00479

26. Lysophospholipase L1 (2-acylglycerophosphotidate, n-C16:0) (periplasm) (rxn08799_c0), EC 3.1.1.5
   H2O + 1-hexadecanoyl-sn-glycerol 3-phosphate <-> 2 H+ + Glycerol-3-phosphate + Palmitate  (cytosol_0)
   Genes: MIT1002_00479 or MIT1002_01302

27. anteisopentadecanoyl-glycerol-3-phosphate O-acyltransferase (rxn10209_c0), EC 2.3.1.15
   Glycerol-3-phosphate + fa4coa -> CoA + 1-anteisopentadecanoyl-sn-glycerol 3-phosphate  (cytosol_0)
   Genes: MIT1002_00740

28. anteisopentadecanoyl-1-acylglycerol-3-phosphate O-acyltransferase (rxn10218_c0), EC 2.3.1.51
   fa4coa + 1-anteisopentadecanoyl-sn-glycerol 3-phosphate -> CoA + H+ + 1,2-dianteisopentadecanoyl-sn-glycerol 3-phosphate  (cytosol_0)
   Genes: MIT1002_03188

29. anteisopentadecanoyl-Diacylglycerol kinase (rxn10257_c0), EC 2.7.1.107
   ATP + 1,2-Dianteisopentadecanoyl-sn-glycerol <-> ADP + 1,2-dianteisopentadecanoyl-sn-glycerol 3-phosphate  (cytosol_0)
   Genes: MIT1002_02121 or MIT1002_00301

30. isoheptadecanoyl-glycerol-3-phosphate O-acyltransferase (rxn10205_c0), EC 2.3.1.15
   Glycerol-3-phosphate + fa11coa -> CoA + 1-isoheptadecanoyl-sn-glycerol 3-phosphate  (cytosol_0)
   Genes: MIT1002_00740

31. isoheptadecanoyl-1-acylglycerol-3-phosphate O-acyltransferase (rxn10214_c0), EC 2.3.1.51
   fa11coa + 1-isoheptadecanoyl-sn-glycerol 3-phosphate -> CoA + H+ + 1,2-diisoheptadecanoyl-sn-glycerol 3-phosphate  (cytosol_0)
   Genes: MIT1002_03188

32. isoheptadecanoyl-Diacylglycerol kinase (rxn10253_c0), EC 2.7.1.107
   ATP + 1,2-Diisoheptadecanoyl-sn-glycerol <-> ADP + 1,2-diisoheptadecanoyl-sn-glycerol 3-phosphate  (cytosol_0)
   Genes: MIT1002_00301 or MIT1002_02121

33. Lysophospholipase L2 (2-acylglycerophosphotidate, n-C12:0) (rxn08817_c0), EC 3.1.1.5
   H2O + 2-dodecanoyl-sn-glycerol 3-phosphate <-> 2 H+ + Glycerol-3-phosphate + ddca  (cytosol_0)
   Genes: MIT1002_00479 or MIT1002_01302

34. Lysophospholipase L1 (2-acylglycerophosphotidate, n-C12:0) (periplasm) (rxn08796_c0), EC 3.1.1.5
   H2O + 1-dodecanoyl-sn-glycerol 3-phosphate <-> H+ + Glycerol-3-phosphate + ddca  (cytosol_0)
   Genes: MIT1002_01302 or MIT1002_00479

35. Lysophospholipase L2 (2-acylglycerophosphotidate, n-C18:1) (rxn08823_c0), EC 3.1.1.5
   H2O + 2-octadec-11-enoyl-sn-glycerol 3-phosphate <-> 2 H+ + Glycerol-3-phosphate + octadecenoate  (cytosol_0)
   Genes: MIT1002_00479 or MIT1002_01302

36. Lysophospholipase L1 (2-acylglycerophosphotidate, n-C18:1) (periplasm) (rxn08802_c0), EC 3.1.1.5
   H2O + 1-octadec-11-enoyl-sn-glycerol 3-phosphate <-> 2 H+ + Glycerol-3-phosphate + octadecenoate  (cytosol_0)
   Genes: MIT1002_00479 or MIT1002_01302

37. glycerol-3-phosphate acyltransferase (C18:0) (rxn08551_c0), EC 2.3.1.15
   H+ + Glycerol-3-phosphate + Octadecanoyl-ACP -> ACP + 1-octadecanoyl-sn-glycerol 3-phosphate  (cytosol_0)
   Genes: MIT1002_00740

38. acyl-[acyl-carrier-protein] synthetase  (n-C16:1) (rxn08017_c0), EC 6.2.1.20
   ATP + ACP + hexadecenoate -> PPi + AMP + 2 H+ + Hexadecenoyl-ACP  (cytosol_0)
   Genes: MIT1002_02064 or MIT1002_02752 or MIT1002_02267 or MIT1002_01734

39. 1-hexadec-7-enoyl-sn-glycerol 3-phosphate O-acyltransferase (n-C16:1) (rxn08087_c0), EC 2.3.1.51
   H+ + Hexadecenoyl-ACP + 1-hexadec-9-enoyl-sn-glycerol 3-phosphate -> ACP + 1,2-dihexadec-9-enoyl-sn-glycerol 3-phosphate  (cytosol_0)
   Genes: MIT1002_03188

40. palmitate acyl carrier protein ligase (rxn08016_c0), EC 6.2.1.20
   ATP + Palmitate + ACP -> PPi + AMP + 2 H+ + Palmitoyl-ACP  (cytosol_0)
   Genes: MIT1002_02752 or MIT1002_02267

41. 1-hexadecanoyl-sn-glycerol 3-phosphate O-acyltransferase (n-C16:0) (rxn08086_c0), EC 2.3.1.51
   H+ + Palmitoyl-ACP + 1-hexadecanoyl-sn-glycerol 3-phosphate -> ACP + 1,2-dihexadecanoyl-sn-glycerol 3-phosphate  (cytosol_0)
   Genes: MIT1002_03188

42. acyl-[acyl-carrier-protein] synthetase  (n-C8:0) (rxn08022_c0), EC 6.2.1.20, 6.2.1.47
   ATP + octanoate + ACP -> PPi + AMP + H+ + Octanoyl-ACP  (cytosol_0)
   Genes: MIT1002_02267 or MIT1002_02752

43. laurate acyl carrier protein ligase (rxn08020_c0), EC 6.2.1.20
   ATP + ddca + ACP -> PPi + AMP + H+ + Dodecanoyl-ACP  (cytosol_0)
   Genes: MIT1002_02752 or MIT1002_02064 or MIT1002_02267 or MIT1002_01734

44. 1-tetradecanoyl-sn-glycerol 3-phosphate O-acyltransferase (n-C12:0) (rxn08083_c0), EC 2.3.1.51
   H+ + Dodecanoyl-ACP + 1-dodecanoyl-sn-glycerol 3-phosphate -> ACP + 1,2-didodecanoyl-sn-glycerol 3-phosphate  (cytosol_0)
   Genes: MIT1002_03188

45. acyl-[acyl-carrier-protein] synthetase  (n-C14:1) (rxn08015_c0), EC 6.2.1.20
   ATP + ACP + tetradecenoate -> PPi + AMP + 2 H+ + Tetradecenoyl-ACP  (cytosol_0)
   Genes: MIT1002_02064 or MIT1002_01734

46. 1-tetradec-7-enoyl-sn-glycerol 3-phosphate O-acyltransferase (n-C14:1) (rxn08085_c0), EC 2.3.1.51
   H+ + Tetradecenoyl-ACP + 1-tetradec-7-enoyl-sn-glycerol 3-phosphate -> ACP + 1,2-ditetradec-7-enoyl-sn-glycerol 3-phosphate  (cytosol_0)
   Genes: MIT1002_03188

47. glycerol-3-phosphate acyltransferase (C14:1) (rxn08548_c0), EC 2.3.1.15
   2 H+ + Glycerol-3-phosphate + Tetradecenoyl-ACP -> ACP + 1-tetradec-7-enoyl-sn-glycerol 3-phosphate  (cytosol_0)
   Genes: MIT1002_00740 or MIT1002_01734 or MIT1002_02064

48. Lysophospholipase L1 (2-acylglycerophosphotidate, n-C14:1) (periplasm) (rxn08798_c0), EC 3.1.1.5
   H2O + 1-tetradec-7-enoyl-sn-glycerol 3-phosphate -> 2 H+ + Glycerol-3-phosphate + tetradecenoate  (cytosol_0)
   Genes: MIT1002_00479 or MIT1002_01302

49. Lysophospholipase L2 (2-acylglycerophosphotidate, n-C18:0) (rxn08822_c0), EC 3.1.1.5
   H2O + 2-octadecanoyl-sn-glycerol 3-phosphate <-> 2 H+ + Glycerol-3-phosphate + ocdca  (cytosol_0)
   Genes: MIT1002_00479 or MIT1002_01302

50. isopentadecanoyl-glycerol-3-phosphate O-acyltransferase (rxn10208_c0), EC 2.3.1.15
   Glycerol-3-phosphate + fa3coa -> CoA + 1-isopentadecanoyl-sn-glycerol 3-phosphate  (cytosol_0)
   Genes: MIT1002_00740

51. isopentadecanoyl-1-acylglycerol-3-phosphate O-acyltransferase (rxn10217_c0), EC 2.3.1.51
   fa3coa + 1-isopentadecanoyl-sn-glycerol 3-phosphate -> CoA + H+ + 1,2-diisopentadecanoyl-sn-glycerol 3-phosphate  (cytosol_0)
   Genes: MIT1002_03188

52. isopentadecanoyl-Diacylglycerol kinase (rxn10256_c0), EC 2.7.1.107
   ATP + 1,2-Diisopentadecanoyl-sn-glycerol <-> ADP + 1,2-diisopentadecanoyl-sn-glycerol 3-phosphate  (cytosol_0)
   Genes: MIT1002_00301 or MIT1002_02121

53. Lysophospholipase L1 (2-acylglycerophosphotidate, n-C18:0) (periplasm) (rxn08801_c0), EC 3.1.1.5
   H2O + 1-octadecanoyl-sn-glycerol 3-phosphate <-> H+ + Glycerol-3-phosphate + ocdca  (cytosol_0)
   Genes: MIT1002_01302 or MIT1002_00479

54. Lysophospholipase L2 (2-acylglycerophosphotidate, n-C16:1) (rxn08821_c0), EC 3.1.1.5
   H2O + 2-hexadec-9-enoyl-sn-glycerol 3-phosphate <-> 2 H+ + Glycerol-3-phosphate + hexadecenoate  (cytosol_0)
   Genes: MIT1002_00479 or MIT1002_01302

55. glycerol-3-phosphate acyltransferase (C12:0) (rxn08546_c0), EC 2.3.1.15
   Glycerol-3-phosphate + Dodecanoyl-ACP -> ACP + 1-dodecanoyl-sn-glycerol 3-phosphate  (cytosol_0)
   Genes: MIT1002_00740 or MIT1002_01734 or MIT1002_02064

56. Lysophospholipase L2 (2-acylglycerophosphotidate, n-C16:0) (rxn08820_c0), EC 3.1.1.5
   H2O + 2-hexadecanoyl-sn-glycerol 3-phosphate <-> 2 H+ + Glycerol-3-phosphate + Palmitate  (cytosol_0)
   Genes: MIT1002_01302 or MIT1002_00479

57. glycerol-3-phosphate acyltransferase (C14:0) (rxn08547_c0), EC 2.3.1.15
   Glycerol-3-phosphate + Myristoyl-ACP -> ACP + 1-tetradecanoyl-sn-glycerol 3-phosphate  (cytosol_0)
   Genes: MIT1002_00740

58. 1-tetradecanoyl-sn-glycerol 3-phosphate O-acyltransferase (n-C14:0) (rxn08084_c0), EC 2.3.1.51
   H+ + Myristoyl-ACP + 1-tetradecanoyl-sn-glycerol 3-phosphate -> ACP + 1,2-ditetradecanoyl-sn-glycerol 3-phosphate  (cytosol_0)
   Genes: MIT1002_03188

59. myristoyl-1-acylglycerol-3-phosphate O-acyltransferase (rxn10212_c0), EC 2.3.1.51
   H+ + Myristoyl-CoA + 1-tetradecanoyl-sn-glycerol 3-phosphate -> CoA + 1,2-ditetradecanoyl-sn-glycerol 3-phosphate  (cytosol_0)
   Genes: MIT1002_03188

60. Lysophospholipase L1 (2-acylglycerophosphotidate, n-C14:0) (periplasm) (rxn08797_c0), EC 3.1.1.5
   H2O + 1-tetradecanoyl-sn-glycerol 3-phosphate <-> H+ + Glycerol-3-phosphate + Myristic acid  (cytosol_0)
   Genes: MIT1002_00479 or MIT1002_01302

61. isotetradecanoyl-glycerol-3-phosphate O-acyltransferase (rxn10207_c0), EC 2.3.1.15
   Glycerol-3-phosphate + fa1coa -> CoA + 1-isotetradecanoyl-sn-glycerol 3-phosphate  (cytosol_0)
   Genes: MIT1002_00740

62. isotetradecanoyl-1-acylglycerol-3-phosphate O-acyltransferase (rxn10216_c0), EC 2.3.1.51
   fa1coa + 1-isotetradecanoyl-sn-glycerol 3-phosphate -> CoA + H+ + 1,2-diisotetradecanoyl-sn-glycerol 3-phosphate  (cytosol_0)
   Genes: MIT1002_03188

63. isotetradecanoyl-Diacylglycerol kinase (rxn10255_c0), EC 2.7.1.107
   ATP + 1,2-Diisotetradecanoyl-sn-glycerol <-> ADP + 1,2-diisotetradecanoyl-sn-glycerol 3-phosphate  (cytosol_0)
   Genes: MIT1002_00301 or MIT1002_02121

64. myristoyl-glycerol-3-phosphate O-acyltransferase (rxn10203_c0), EC 2.3.1.15
   Glycerol-3-phosphate + Myristoyl-CoA -> CoA + 1-tetradecanoyl-sn-glycerol 3-phosphate  (cytosol_0)
   Genes: MIT1002_00740

65. glycerol-3-phosphate acyltransferase (C18:1) (rxn08552_c0), EC 2.3.1.15
   2 H+ + Glycerol-3-phosphate + Octadecenoyl-ACP -> ACP + 1-octadec-11-enoyl-sn-glycerol 3-phosphate  (cytosol_0)
   Genes: MIT1002_00740

66. 1-octadec-7-enoyl-sn-glycerol 3-phosphate O-acyltransferase (n-C18:1) (rxn08089_c0), EC 2.3.1.51
   H+ + Octadecenoyl-ACP + 1-octadec-11-enoyl-sn-glycerol 3-phosphate -> ACP + 1,2-dioctadec-11-enoyl-sn-glycerol 3-phosphate  (cytosol_0)
   Genes: MIT1002_03188

67. diacylglycerol kinase (n-C18:1) (rxn08300_c0), EC 2.7.1.107
   ATP + 1,2-Diacyl-sn-glycerol dioctadec-11-enoyl <-> ADP + 1,2-dioctadec-11-enoyl-sn-glycerol 3-phosphate  (cytosol_0)
   Genes: MIT1002_02121 or MIT1002_00301

68. Lysophospholipase L2 (2-acylglycerophosphotidate, n-C14:0) (rxn08818_c0), EC 3.1.1.5
   H2O + 2-tetradecanoyl-sn-glycerol 3-phosphate <-> 2 H+ + Glycerol-3-phosphate + Myristic acid  (cytosol_0)
   Genes: MIT1002_01302 or MIT1002_00479

69. anteisoheptadecanoyl-glycerol-3-phosphate O-acyltransferase (rxn10206_c0), EC 2.3.1.15
   Glycerol-3-phosphate + fa12coa -> CoA + 1-anteisoheptadecanoyl-sn-glycerol 3-phosphate  (cytosol_0)
   Genes: MIT1002_00740

70. anteisoheptadecanoyl-1-acylglycerol-3-phosphate O-acyltransferase (rxn10215_c0), EC 2.3.1.51
   fa12coa + 1-anteisoheptadecanoyl-sn-glycerol 3-phosphate -> CoA + H+ + 1,2-dianteisoheptadecanoyl-sn-glycerol 3-phosphate  (cytosol_0)
   Genes: MIT1002_03188

71. anteisoheptadecanoyl-Diacylglycerol kinase (rxn10254_c0), EC 2.7.1.107
   ATP + 1,2-Dianteisoheptadecanoyl-sn-glycerol <-> ADP + 1,2-dianteisoheptadecanoyl-sn-glycerol 3-phosphate  (cytosol_0)
   Genes: MIT1002_00301 or MIT1002_02121

72. glycerol 3 phosphate acyl coa acyltransferase 16 0 (rxn10202_c0), EC 2.3.1.15
   H+ + Glycerol-3-phosphate + Palmitoyl-CoA -> CoA + 1-hexadecanoyl-sn-glycerol 3-phosphate  (cytosol_0)
   Genes: MIT1002_00740

73. palmitoyl-1-acylglycerol-3-phosphate O-acyltransferase (rxn10211_c0), EC 2.3.1.51
   Palmitoyl-CoA + 1-hexadecanoyl-sn-glycerol 3-phosphate -> CoA + 1,2-dihexadecanoyl-sn-glycerol 3-phosphate  (cytosol_0)
   Genes: MIT1002_03188

74. glycerol-3-phosphate acyltransferase (C16:1) (rxn08550_c0), EC 2.3.1.15
   2 H+ + Glycerol-3-phosphate + Hexadecenoyl-ACP -> ACP + 1-hexadec-9-enoyl-sn-glycerol 3-phosphate  (cytosol_0)
   Genes: MIT1002_00740

75. Lysophospholipase L1 (2-acylglycerophosphotidate, n-C16:1) (periplasm) (rxn08800_c0), EC 3.1.1.5
   H2O + 1-hexadec-9-enoyl-sn-glycerol 3-phosphate <-> 2 H+ + Glycerol-3-phosphate + hexadecenoate  (cytosol_0)
   Genes: MIT1002_01302 or MIT1002_00479

76. glycerol-3-phosphate acyltransferase (C16:0) (rxn08549_c0), EC 2.3.1.15
   2 H+ + Glycerol-3-phosphate + Palmitoyl-ACP -> ACP + 1-hexadecanoyl-sn-glycerol 3-phosphate  (cytosol_0)
   Genes: MIT1002_00740 or MIT1002_01734 or MIT1002_02064

77. Lysophospholipase L1 (2-acylglycerophosphoglycerol, n-C16:1) (periplasm) (rxn08814_c0), EC 3.1.1.5
   H2O + 1-Acyl-sn-glycero-3-phosphoglycerol hexadec-9-enoyl <-> H+ + Glycerophosphoglycerol + hexadecenoate  (cytosol_0)
   Genes: MIT1002_01302 or MIT1002_00479

78. Lysophospholipase L2 (2-acylglycerophosphoglycerol, n-C12:0) (rxn08845_c0), EC 3.1.1.5
   H2O + 2-Acyl-sn-glycero-3-phosphoglycerol dodecanoyl <-> H+ + ddca + Glycerophosphoglycerol  (cytosol_0)
   Genes: MIT1002_01302 or MIT1002_00479

79. Lysophospholipase L1 (2-acylglycerophosphoethanolamine, n-C12:0) (periplasm) (rxn08803_c0), EC 3.1.1.5
   H2O + 1-Acyl-sn-glycero-3-phosphoethanolamine dodecanoyl <-> H+ + Glycerophosphoethanolamine + ddca  (cytosol_0)
   Genes: MIT1002_00479 or MIT1002_01302

80. Lysophospholipase L2 (2-acylglycerophosphoethanolamine, n-C18:1) (rxn08844_c0), EC 3.1.1.5
   H2O + 2-Acyl-sn-glycero-3-phosphoethanolamine octadec-11-enoyl <-> H+ + Glycerophosphoethanolamine + octadecenoate  (cytosol_0)
   Genes: MIT1002_01302 or MIT1002_00479

81. Lysophospholipase L2 (2-acylglycerophosphoethanolamine, n-C14:0) (rxn08839_c0), EC 3.1.1.5
   H2O + 2-Acyl-sn-glycero-3-phosphoethanolamine tetradecanoyl <-> H+ + Glycerophosphoethanolamine + Myristic acid  (cytosol_0)
   Genes: MIT1002_01302 or MIT1002_00479

82. Lysophospholipase L2 (2-acylglycerophosphoethanolamine, n-C18:0) (rxn08843_c0), EC 3.1.1.5
   H2O + 2-Acyl-sn-glycero-3-phosphoethanolamine (n-C18:0) <-> H+ + Glycerophosphoethanolamine + ocdca  (cytosol_0)
   Genes: MIT1002_01302 or MIT1002_00479

83. Lysophospholipase L1 (2-acylglycerophosphoethanolamine, n-C14:0) (periplasm) (rxn08804_c0), EC 3.1.1.5
   H2O + 1-Acyl-sn-glycero-3-phosphoethanolamine tetradecanoyl <-> H+ + Glycerophosphoethanolamine + Myristic acid  (cytosol_0)
   Genes: MIT1002_01302 or MIT1002_00479

84. Lysophospholipase L1 (2-acylglycerophosphoethanolamine, n-C16:0) (periplasm) (rxn08806_c0), EC 3.1.1.5
   H2O + 1-Acyl-sn-glycero-3-phosphoethanolamine hexadecanoyl <-> H+ + Palmitate + Glycerophosphoethanolamine  (cytosol_0)
   Genes: MIT1002_00479 or MIT1002_01302

85. 2-acyl-glycerophospho-glycerol acyltransferase (n-C16:0) (rxn07963_c0), EC 2.3.1.40
   ATP + Palmitate + 2-Acyl-sn-glycero-3-phosphoglycerol hexadecanoyl -> PPi + AMP + H+ + Phosphatidylglycerol dihexadecanoyl  (cytosol_0)
   Genes: MIT1002_02267 or MIT1002_02752

86. 2-acyl-glycerophospho-ethanolamine acyltransferase (n-C16:0) (rxn07949_c0), EC 2.3.1.40
   ATP + Palmitate + 2-Acyl-sn-glycero-3-phosphoethanolamine (n-C16:0) -> PPi + AMP + H+ + phosphatidylethanolamine dihexadecanoyl  (cytosol_0)
   Genes: MIT1002_02267 or MIT1002_02752

87. Lysophospholipase L1 (2-acylglycerophosphoglycerol, n-C16:0) (periplasm) (rxn08813_c0), EC 3.1.1.5
   H2O + 1-Acyl-sn-glycero-3-phosphoglycerol hexadecanoyl <-> H+ + Palmitate + Glycerophosphoglycerol  (cytosol_0)
   Genes: MIT1002_01302 or MIT1002_00479

88. Lysophospholipase L2 (2-acylglycerophosphoglycerol, n-C16:0) (rxn08848_c0), EC 3.1.1.5
   H2O + 2-Acyl-sn-glycero-3-phosphoglycerol hexadecanoyl <-> H+ + Palmitate + Glycerophosphoglycerol  (cytosol_0)
   Genes: MIT1002_01302 or MIT1002_00479

89. Lysophospholipase L1 (2-acylglycerophosphoglycerol, n-C18:0) (periplasm) (rxn08815_c0), EC 3.1.1.5
   H2O + 1-Acyl-sn-glycero-3-phosphoglycerol octadecanoyl <-> H+ + ocdca + Glycerophosphoglycerol  (cytosol_0)
   Genes: MIT1002_00479 or MIT1002_01302

90. 2-acyl-glycerophospho-ethanolamine acyltransferase (n-C18:0) (rxn07951_c0), EC 2.3.1.40
   ATP + ocdca + 2-Acyl-sn-glycero-3-phosphoethanolamine (n-C18:0) -> PPi + AMP + H+ + phosphatidylethanolamine dioctadecanoyl  (cytosol_0)
   Genes: MIT1002_02752 or MIT1002_02267

91. 2-acyl-glycerophospho-glycerol acyltransferase (n-C18:0) (rxn07965_c0), EC 2.3.1.40
   ATP + ocdca + 2-Acyl-sn-glycero-3-phosphoglycerol octadecanoyl -> PPi + AMP + H+ + Phosphatidylglycerol dioctadecanoyl  (cytosol_0)
   Genes: MIT1002_02267 or MIT1002_02752

92. Lysophospholipase L2 (2-acylglycerophosphoglycerol, n-C18:0) (rxn08850_c0), EC 3.1.1.5
   H2O + 2-Acyl-sn-glycero-3-phosphoglycerol octadecanoyl <-> H+ + ocdca + Glycerophosphoglycerol  (cytosol_0)
   Genes: MIT1002_00479 or MIT1002_01302

93. Lysophospholipase L1 (2-acylglycerophosphoglycerol, n-C14:1) (periplasm) (rxn08812_c0), EC 3.1.1.5
   H2O + 1-Acyl-sn-glycero-3-phosphoglycerol tetradec-7-enoyl <-> H+ + Glycerophosphoglycerol + tetradecenoate  (cytosol_0)
   Genes: MIT1002_01302 or MIT1002_00479

94. Lysophospholipase L2 (2-acylglycerophosphoglycerol, n-C14:0) (rxn08846_c0), EC 3.1.1.5
   H2O + 2-Acyl-sn-glycero-3-phosphoglycerol tetradecanoyl <-> H+ + Glycerophosphoglycerol + Myristic acid  (cytosol_0)
   Genes: MIT1002_00479 or MIT1002_01302

95. Lysophospholipase L2 (2-acylglycerophosphoglycerol, n-C18:1) (rxn08851_c0), EC 3.1.1.5
   H2O + 2-Acyl-sn-glycero-3-phosphoglycerol octadec-11-enoyl <-> H+ + Glycerophosphoglycerol + octadecenoate  (cytosol_0)
   Genes: MIT1002_00479 or MIT1002_01302

96. Lysophospholipase L1 (2-acylglycerophosphoglycerol, n-C12:0) (periplasm) (rxn08810_c0), EC 3.1.1.5
   H2O + 1-Acyl-sn-glycero-3-phosphoglycerol dodecanoyl <-> H+ + ddca + Glycerophosphoglycerol  (cytosol_0)
   Genes: MIT1002_00479 or MIT1002_01302

97. Lysophospholipase L1 (2-acylglycerophosphoglycerol, n-C14:0) (periplasm) (rxn08811_c0), EC 3.1.1.5
   H2O + 1-Acyl-sn-glycero-3-phosphoglycerol tetradecanoyl <-> H+ + Glycerophosphoglycerol + Myristic acid  (cytosol_0)
   Genes: MIT1002_01302 or MIT1002_00479

98. Lysophospholipase L1 (2-acylglycerophosphoglycerol, n-C18:1) (periplasm) (rxn08816_c0), EC 3.1.1.5
   H2O + 1-Acyl-sn-glycero-3-phosphoglycerol octadec-11-enoyl <-> H+ + Glycerophosphoglycerol + octadecenoate  (cytosol_0)
   Genes: MIT1002_01302 or MIT1002_00479

99. Lysophospholipase L2 (2-acylglycerophosphoglycerol, n-C16:1) (rxn08849_c0), EC 3.1.1.5
   H2O + 2-Acyl-sn-glycero-3-phosphoglycerol hexadec-9-enoyl <-> H+ + Glycerophosphoglycerol + hexadecenoate  (cytosol_0)
   Genes: MIT1002_01302 or MIT1002_00479

100. 2-acyl-glycerophospho-glycerol acyltransferase (n-C16:1) (rxn07964_c0), EC 2.3.1.40
   ATP + hexadecenoate + 2-Acyl-sn-glycero-3-phosphoglycerol hexadec-9-enoyl -> PPi + AMP + H+ + Phosphatidylglycerol dihexadec-9-enoyl  (cytosol_0)
   Genes: MIT1002_02752 or MIT1002_02267

101. fatty-acid--CoA ligase (hexadecenoate), peroxisomal (rxn09450_c0)
   ATP + CoA + hexadecenoate -> PPi + AMP + Hexadecenoyl-CoA  (cytosol_0)
   Genes: MIT1002_02540 or MIT1002_02539

102. Lysophospholipase L2 (2-acylglycerophosphoethanolamine, n-C16:1) (rxn08842_c0), EC 3.1.1.5
   H2O + 2-Acyl-sn-glycero-3-phosphoethanolamine hexadec-9-enoyl <-> H+ + Glycerophosphoethanolamine + hexadecenoate  (cytosol_0)
   Genes: MIT1002_00479 or MIT1002_01302

103. Lysophospholipase L1 (2-acylglycerophosphoethanolamine, n-C14:1) (periplasm) (rxn08805_c0), EC 3.1.1.5
   H2O + 1-Acyl-sn-glycero-3-phosphoethanolamine tetradec-7-enoyl <-> H+ + Glycerophosphoethanolamine + tetradecenoate  (cytosol_0)
   Genes: MIT1002_01302 or MIT1002_00479

104. 2-acyl-glycerophospho-ethanolamine acyltransferase (n-C14:1) (rxn07948_c0), EC 2.3.1.40
   ATP + tetradecenoate + 2-Acyl-sn-glycero-3-phosphoethanolamine tetradec-7-enoyl -> PPi + AMP + H+ + phosphatidylethanolamine ditetradec-7-enoyl  (cytosol_0)
   Genes: MIT1002_02267 or MIT1002_02752

105. 2-acyl-glycerophospho-glycerol acyltransferase (n-C18:1) (rxn07966_c0), EC 2.3.1.40
   ATP + octadecenoate + 2-Acyl-sn-glycero-3-phosphoglycerol octadec-11-enoyl -> PPi + AMP + H+ + Phosphatidylglycerol dioctadec-11-enoyl  (cytosol_0)
   Genes: MIT1002_02267 or MIT1002_02752

106. 2-acyl-glycerophospho-ethanolamine acyltransferase (n-C18:1) (rxn07952_c0), EC 2.3.1.40
   ATP + octadecenoate + 2-Acyl-sn-glycero-3-phosphoethanolamine octadec-11-enoyl -> PPi + AMP + H+ + phosphatidylethanolamine dioctadec-11-enoyl  (cytosol_0)
   Genes: MIT1002_02752 or MIT1002_02267

107. fatty-acid--CoA ligase (octadecenoate) (rxn09448_c0)
   ATP + CoA + octadecenoate -> PPi + AMP + Octadecenoyl-CoA  (cytosol_0)
   Genes: MIT1002_02540 or MIT1002_02539

108. stearoyl-1-acylglycerol-3-phosphate O-acyltransferase (rxn10213_c0), EC 2.3.1.51
   H+ + strcoa + 1-octadecanoyl-sn-glycerol 3-phosphate -> CoA + 1,2-dioctadecanoyl-sn-glycerol 3-phosphate  (cytosol_0)
   Genes: MIT1002_03188

109. 1-octadecanoyl-sn-glycerol 3-phosphate O-acyltransferase (n-C18:0) (rxn08088_c0), EC 2.3.1.51
   2 H+ + Octadecanoyl-ACP + 1-octadecanoyl-sn-glycerol 3-phosphate -> ACP + 1,2-dioctadecanoyl-sn-glycerol 3-phosphate  (cytosol_0)
   Genes: MIT1002_03188

110. Deoxylimonate A-ring-lactonohydrolase (rxn06488_c0), EC 3.1.1.46
   H2O + Deoxylimonate <-> H+ + Deoxylimononic acid D-ring-lactone  (cytosol_0)
   Genes: MIT1002_01302

111. 5 L glutamyl peptide Se Methylselenocysteine 5 glutamyltransferase (rxn06817_c0), EC 2.3.2.2
   H+ + Se-Methylselenocysteine + (5-L-Glutamyl)-peptide <-> 5-L-Glutamyl-Se-methylselenocysteine + Peptide  (cytosol_0)
   Genes: MIT1002_00419

112. Lactose galactohydrolase (rxn00816_c0), EC 3.2.1.108, 3.2.1.23
   H2O + LACT <-> D-Glucose + Galactose  (cytosol_0)
   Genes: MIT1002_00232

113. beta-glucosidase (methyl-alpha-D-glucoside) (rxn09978_c0), EC 3.2.1.21
   H2O + alpha-Methyl-D-glucoside <-> D-Glucose + Methanol  (cytosol_0)
   Genes: MIT1002_04101 or MIT1002_03842

114. beta-glucosidase (rxn09979_c0), EC 3.2.1.21
   H2O + beta-Methylglucoside <-> D-Glucose + Methanol  (cytosol_0)
   Genes: MIT1002_04101 or MIT1002_03842

115. Cyanoglycoside glucohydrolase (rxn06823_c0), EC 3.2.1.21
   H2O + Cyanoglycoside <-> D-Glucose + Cyanohydrin  (cytosol_0)
   Genes: MIT1002_04101 or MIT1002_03842 or MIT1002_03840

116. Protein-L-glutamate-O4-methyl-ester acylhydrolase (rxn06196_c0), EC 3.1.1.61
   H2O + Protein glutamate methyl ester <-> H+ + Methanol + Protein glutamate  (cytosol_0)
   Genes: MIT1002_04222 or MIT1002_01107

117. methanol hydrogen peroxide oxidoreductase (rxn00427_c0), EC 1.11.1.21, 1.11.1.6, 1.11.1.7
   H2O2 + Methanol <-> 2 H2O + Formaldehyde  (cytosol_0)
   Genes: MIT1002_03530 or MIT1002_03345 or MIT1002_02464 or MIT1002_02513 or MIT1002_00461

118. Protein glutamine amidohydrolase (rxn06194_c0), EC 3.5.1.44
   H2O + Protein glutamine <-> NH3 + Protein glutamate  (cytosol_0)
   Genes: MIT1002_00652 or MIT1002_00934

119. S-Adenosyl-L-methionine:protein-L-glutamate O-methyltransferase (rxn06195_c0), EC 2.1.1.80
   S-Adenosyl-L-methionine + Protein glutamate <-> S-Adenosyl-homocysteine + Protein glutamate methyl ester  (cytosol_0)
   Genes: MIT1002_01038

120. S-Adenosyl-L-methionine:tRNA (guanine-N1-)-methyltransferase (rxn11548_c0)
   S-Adenosyl-L-methionine + tRNA guanine <-> S-Adenosyl-homocysteine + H+ + tRNA containing N1-methylguanine  (cytosol_0)
   Genes: MIT1002_01310

121. S-Adenosyl-L-methionine:tRNA (guanosine-2'-O-)-methyltransferase (rxn11564_c0), EC 2.1.1.34
   S-Adenosyl-L-methionine + tRNA guanine <-> S-Adenosyl-homocysteine + H+ + tRNA containing 2'-O-methylguanosine  (cytosol_0)
   Genes: MIT1002_00110

122. S-Adenosyl-L-methionine:protein-L-isoaspartate O-methyltransferase (rxn06614_c0), EC 2.1.1.77
   S-Adenosyl-L-methionine + Protein L-isoaspartate <-> S-Adenosyl-homocysteine + Protein L-isoaspartate methyl ester  (cytosol_0)
   Genes: MIT1002_00628

123. S Adenosyl L methionine 2 3 carboxy 3 aminopropyl L histidine methyltransferase (rxn03091_c0), EC 2.1.1.98
   S-Adenosyl-L-methionine + 2-(3-Carboxy-3-aminopropyl)-L-histidine <-> S-Adenosyl-homocysteine + H+ + 2-[3-Carboxy-3-(methylammonio)propyl]-L-histidine  (cytosol_0)
   Genes: MIT1002_02420

124. rxn06285 (rxn06285_c0), EC 2.1.1.72
   S-Adenosyl-L-methionine + DNA adenine <-> S-Adenosyl-homocysteine + H+ + DNA 6-methylaminopurine  (cytosol_0)
   Genes: MIT1002_03394 or MIT1002_00445 or MIT1002_03212

125. S-Adenosyl-L-methionine:tRNA (guanine-N7-)-methyltransferase (rxn11550_c0), EC 2.1.1.33
   S-Adenosyl-L-methionine + tRNA guanine <-> S-Adenosyl-homocysteine + tRNA containing N7-methylguanine  (cytosol_0)
   Genes: MIT1002_03698 or MIT1002_00237